One subsystem of cdm-EX_zn2_e1-no_metals_zincContext_Model (extrevaro/e-merlin), a genome-scale metabolic model of Pseudomonas putida KT2440: 9 reactions and 10 genes.
The model file names no subsystems; reactions are grouped by the subsystem or pathway that their identifiers have in BiGG, VMH, KEGG or MetaCyc, so a group may be only a fragment of its pathway.

1. Glucose 6-phosphate dehydrogenase, EC 1.1.1.363, 1.1.1.49
   D-Glucose 6-phosphate + NADP+ -> 6-phospho-D-glucono-1,5-lactone + H+ + NADPH  (cytosol)
   Genes: PP_1022 or PP_4042 or PP_5351

2. Glucose 6 phosphate isomerase, EC 5.1.3.15, 5.3.1.9
   D-Glucose 6-phosphate <-> Beta D glucose 6 phosphate C6H11O9P  (cytosol)
   Genes: PP_1808 or PP_4701

3. Beta-D-Glucose-6-phosphate NADP+ 1-oxoreductase, EC 1.1.1.363, 1.1.1.49
   Beta D glucose 6 phosphate C6H11O9P + NADP+ -> 6-phospho-D-glucono-1,5-lactone + H+ + NADPH  (cytosol)
   Genes: PP_1022 or PP_4042 or PP_5351

4. Phosphogluconate dehydrogenase, EC 1.1.1.351, 1.1.1.44
   6-Phospho-D-gluconate + NADP+ -> CO2 + NADPH + D-Ribulose 5-phosphate  (cytosol)
   Genes: PP_4043

5. Ribulose 5-phosphate 3-epimerase, EC 5.1.3.1
   D-Ribulose 5-phosphate <-> D-Xylulose 5-phosphate  (cytosol)
   Genes: PP_0415

6. Transketolase, EC 2.2.1.1
   Alpha-D-Ribose 5-phosphate + D-Xylulose 5-phosphate <-> Glyceraldehyde 3-phosphate + Sedoheptulose 7-phosphate  (cytosol)
   Genes: PP_4965

7. Transaldolase, EC 2.2.1.2
   Glyceraldehyde 3-phosphate + Sedoheptulose 7-phosphate <-> D-Erythrose 4-phosphate + D-Fructose 6-phosphate  (cytosol)
   Genes: PP_2168

8. Transketolase, EC 2.2.1.1
   D-Erythrose 4-phosphate + D-Xylulose 5-phosphate <-> Glyceraldehyde 3-phosphate + D-Fructose 6-phosphate  (cytosol)
   Genes: PP_4965

9. Ribose-5-phosphate isomerase, EC 5.3.1.6
   Alpha-D-Ribose 5-phosphate <-> D-Ribulose 5-phosphate  (cytosol)
   Genes: PP_5150

Subsystem: Pentose phosphate pathway